One subsystem of R_gnavus (DriesClose/Validation-PaRMMoSaHN), a genome-scale metabolic model of an organism or community that the file does not name: 33 reactions.

reaction | equation | compartment | EC | gene rule | PMID
Butanoate:CoA ligase (AMP-forming) | ATP + CoA + Butyrate → PPi + H+ + AMP + Butyryl-CoA | cytosol | 6.2.1.3 | - | -
Palmitate:CoA ligase (AMP-forming) | ATP + CoA + Palmitate → PPi + H+ + AMP + Palmitoyl-CoA | cytosol | 6.2.1.3 | - | -
FACOAL140(ISO) | ATP + CoA + fa1 → PPi + AMP + fa1coa | cytosol | 6.2.1.3 | - | -
FACOAL150(anteiso) | ATP + CoA + fa4 → PPi + AMP + fa4coa | cytosol | 6.2.1.3 | - | -
FACOAL150(ISO) | ATP + CoA + fa3 → PPi + AMP + fa3coa | cytosol | 6.2.1.3 | - | -
FACOAL160(ISO) | ATP + CoA + fa6 → PPi + AMP + fa6coa | cytosol | 6.2.1.3 | - | -
FACOAL170(anteiso) | ATP + CoA + fa12 → PPi + AMP + fa12coa | cytosol | 6.2.1.3 | - | -
FACOAL170(ISO) | ATP + CoA + fa11 → PPi + AMP + fa11coa | cytosol | 6.2.1.3 | - | -
acyl-coenzyme A ligase | ATP + CoA + Myristic acid → PPi + H+ + AMP + Myristoyl-CoA | cytosol | 6.2.1.3 | - | -
fatty-acid-CoA ligase (decanoate transport via vectoral Co-A coupling) | ATP [cytosol] + CoA [cytosol] + H+ [extracellular space] + Decanoate [extracellular space] → PPi [cytosol] + 2 H+ [cytosol] + AMP [cytosol] + Decanoyl-CoA [cytosol] | several | 6.2.1.3 | - | -
fatty-acid-CoA ligase (dodecanoate transport via vectoral Co-A coupling) | ATP [cytosol] + CoA [cytosol] + H+ [extracellular space] + ddca [extracellular space] → PPi [cytosol] + 2 H+ [cytosol] + AMP [cytosol] + Lauroyl-CoA [cytosol] | several | 6.2.1.3 | - | -
fatty-acid-CoA ligase (tetradecanoate transport via vectoral Co-A coupling) | ATP [cytosol] + CoA [cytosol] + H+ [extracellular space] + Myristic acid [extracellular space] → PPi [cytosol] + 2 H+ [cytosol] + AMP [cytosol] + Myristoyl-CoA [cytosol] | several | 6.2.1.3 | - | -
fatty-acid-CoA ligase (tetradecenoate transport via vectoral Co-A coupling) | ATP [cytosol] + CoA [cytosol] + H+ [extracellular space] + tetradecenoate [extracellular space] → PPi [cytosol] + H+ [cytosol] + AMP [cytosol] + Tetradecenoyl-CoA [cytosol] | several | 6.2.1.3 | - | -
fatty-acid-CoA ligase (hexadecanoate transport via vectoral Co-A coupling) | ATP [cytosol] + CoA [cytosol] + H+ [extracellular space] + Palmitate [extracellular space] → PPi [cytosol] + 2 H+ [cytosol] + AMP [cytosol] + Palmitoyl-CoA [cytosol] | several | 6.2.1.3 | - | -
fatty-acid-CoA ligase (hexadecenoate transport via vectoral Co-A coupling) | ATP [cytosol] + CoA [cytosol] + H+ [extracellular space] + hexadecenoate [extracellular space] → PPi [cytosol] + H+ [cytosol] + AMP [cytosol] + Hexadecenoyl-CoA [cytosol] | several | 6.2.1.3 | - | -
fatty-acid-CoA ligase (octadecanoate transport via vectoral Co-A coupling) | ATP [cytosol] + CoA [cytosol] + H+ [extracellular space] + ocdca [extracellular space] → PPi [cytosol] + 2 H+ [cytosol] + AMP [cytosol] + strcoa [cytosol] | several | 6.2.1.3 | - | -
fatty-acid-CoA ligase (octadecenoate transport via vectoral Co-A coupling) | ATP [cytosol] + CoA [cytosol] + H+ [extracellular space] + octadecenoate [extracellular space] → PPi [cytosol] + H+ [cytosol] + AMP [cytosol] + Octadecenoyl-CoA [cytosol] | several | 6.2.1.3 | - | -
fatty-acid-CoA ligase (hexanoate transport via vectoral Co-A coupling) | ATP [cytosol] + CoA [cytosol] + H+ [extracellular space] + Hexanoate [extracellular space] → PPi [cytosol] + 2 H+ [cytosol] + AMP [cytosol] + Hexanoyl-CoA [cytosol] | several | 6.2.1.3 | - | -
fatty-acid-CoA ligase (octanoate transport via vectoral Co-A coupling) | ATP [cytosol] + CoA [cytosol] + H+ [extracellular space] + octanoate [extracellular space] → PPi [cytosol] + 2 H+ [cytosol] + AMP [cytosol] + Octanoyl-CoA [cytosol] | several | 6.2.1.3 | - | -
octanoyl-CoA ligase | ATP + CoA + octanoate → PPi + H+ + AMP + Octanoyl-CoA | cytosol | 6.2.1.3 | - | -
fatty-acid--CoA ligase (octadecynoate) | ATP + CoA + octadecynoate → PPi + AMP + Octadecynoyl-CoA | cytosol | 6.2.1.3 | - | -
acyl-coenzyme A ligase | ATP + CoA + ocdca → PPi + H+ + AMP + strcoa | cytosol | 6.2.1.3 | - | -
acyl-coenzyme A ligase | ATP + CoA + ddca → PPi + H+ + AMP + Lauroyl-CoA | cytosol | 6.2.1.3 | - | -
fatty-acid--CoA ligase (decanoate), peroxisomal | ATP + CoA + Decanoate → PPi + H+ + AMP + Decanoyl-CoA | cytosol | 6.2.1.3 | - | -
fatty-acid--CoA ligase (Iso-C16:1) | ATP + CoA + Fatty acid (Iso-C16:1) ⇌ PPi + H+ + AMP + Iso-C16:1 CoA | cytosol | 6.2.1.3 | - | -
fatty-acid--CoA ligase (anteiso-C17:1) | ATP + CoA + Fatty acid (Anteiso-C17:1) ⇌ PPi + H+ + AMP + Anteiso-C17:1 CoA | cytosol | 6.2.1.3 | - | -
fatty-acid--CoA ligase (Iso-C17:1) | ATP + CoA + Fatty acid (Iso-C17:1) ⇌ PPi + H+ + AMP + Iso-C17:1 CoA | cytosol | 6.2.1.3 | - | -
fatty-acid--CoA ligase (Iso-C14:0) | ATP + CoA + fa1 → PPi + AMP + Iso-C14:0 CoA | cytosol | 6.2.1.3 | - | -
fatty-acid--CoA ligase (anteiso-C15:0) | ATP + CoA + fa4 → PPi + AMP + Anteiso-C15:0 CoA | cytosol | 6.2.1.3 | - | -
fatty-acid--CoA ligase (Iso-C15:0) | ATP + CoA + fa3 → PPi + AMP + Iso-C15:0 CoA | cytosol | 6.2.1.3 | - | -
fatty-acid--CoA ligase (Iso-C16:0) | ATP + CoA + fa6 → PPi + AMP + Iso-C16:0 CoA | cytosol | 6.2.1.3 | - | -
fatty-acid--CoA ligase (Iso-C17:0) | ATP + CoA + fa11 → PPi + AMP + Iso-C17:0 CoA | cytosol | 6.2.1.3 | - | -
acyl coa transferase (c18:1(c9)) | ATP + CoA + Oleate → PPi + H+ + AMP + cis-octadec-9-enoyl-coa | cytosol | 6.2.1.3 | - | -

Subsystem: icosapentaenoate biosynthesis II (6-desaturase, mammals)